Glycine and Serine Metabolism in an organism or community that the file does not name
Subsystem of SRR9274845.asm1 (Gibbons-Lab/2021_microbiome_course_data), a genome-scale metabolic model of an organism or community that the file does not name. It holds 13 reactions and 17 genes.
The model file names no subsystems; reactions are grouped by the subsystem or pathway that their identifiers have in BiGG, VMH, KEGG or MetaCyc, so a group may be only a fragment of its pathway.

- (S)-2-Hydroxyglutarate + NAD+ ⇌ 2-Oxoglutarate + H+ + NADH in the cytosol. (S)-alpha-hydroxyglutarate dehydrogenase (EC 1.1.1.272, 1.1.1.399), encoded by k141_107_65.
- NADP+ + D-Serine ⇌ 2-Aminomalonate semialdehyde + H+ + NADPH in the cytosol. D-serine dehydrogenase, encoded by k141_19_18.
- NADP+ + L-Serine ⇌ 2-Aminomalonate semialdehyde + H+ + NADPH in the cytosol. L-serine dehydrogenase (EC 1.1.1.276), encoded by k141_19_18.
- ATP + (R)-Glycerate → D-Glycerate 2-phosphate + ADP + H+ in the cytosol. Glycerate kinase (EC 2.7.1.165, 2.7.1.31), encoded by k141_52_18.
- L-Aspartate 4-semialdehyde + H+ + NADH → L-Homoserine + NAD+ in the cytosol. Homoserine dehydrogenase  NADH   irreversible (EC 1.1.1.3), encoded by k141_57_37.
- 3-Phospho-D-glycerate + NAD+ → 3-Phosphohydroxypyruvate + H+ + NADH in the cytosol. Phosphoglycerate dehydrogenase (EC 1.1.1.95), encoded by k141_107_65 or k141_19_5 or k141_22_14 or k141_4_176.
- 3-Phosphohydroxypyruvate + L-Glutamate → 2-Oxoglutarate + O-Phospho-L-serine in the cytosol. Phosphoserine transaminase (EC 2.6.1.52), encoded by k141_22_13 or k141_29_53.
- H2O + O-Phospho-L-serine → Phosphate + L-Serine in the cytosol. Phosphoserine phosphatase (L-serine) (EC 3.1.3.3), encoded by k141_58_17.
- L-Serine + 5,6,7,8-Tetrahydrofolate ⇌ Glycine + H2O + 5,10-Methylenetetrahydrofolate in the cytosol. Glycine hydroxymethyltransferase, reversible (EC 2.1.2.1), encoded by k141_22_113.
- Acetyl-CoA + Glycine ⇌ L-2-Amino-3-oxobutanoate + CoA in the cytosol. Glycine C-acetyltransferase (EC 2.3.1.29, 2.3.1.37), encoded by k141_4_102.
- L-Serine → Ammonium + Pyruvate in the cytosol. L-serine deaminase (EC 4.3.1.15, 4.3.1.17, 4.3.1.19), encoded by k141_107_48 or k141_77_180.
- D-Serine → Ammonium + Pyruvate in the cytosol. D-serine deaminase (EC 4.3.1.18), encoded by k141_77_180.
- NAD+ + L-Threonine → L-2-Amino-3-oxobutanoate + H+ + NADH in the cytosol. L-threonine dehydrogenase (EC 1.1.1.103), encoded by k141_27_69 or k141_4_103 or k141_70_12.

Genes: k141_107_65, k141_19_18, k141_22_113, k141_4_102, k141_52_18, k141_57_37, k141_19_5, k141_22_14, k141_4_176, k141_22_13, k141_29_53, k141_58_17, k141_77_180, k141_107_48, k141_27_69, k141_4_103, k141_70_12